Cardiolipin Biosynthesis CL(i-12:0/i-16:0/i-19:0/i-12:0) (SMP0052593, PW053501)

Organism: Homo sapiens
Category: Disease

Description
Cardiolipin (CL) is an important component of the inner mitochondrial membrane where it constitutes about 20% of the total lipid composition. It is essential for the optimal function of numerous enzymes that are involved in mitochondrial energy metabolism. (Wikipedia) Cardiolipin biosynthesis occurs mainly in the mitochondria, but there also exists an alternative synthesis route for CDP-diacylglycerol that takes place in the endoplasmic reticulum. This second route may supplement this pathway. All membrane-localized enzymes are coloured dark green in the image. First, dihydroxyacetone phosphate (or glycerone phosphate) from glycolysis is used by the cytosolic enzyme glycerol-3-phosphate dehydrogenase [NAD(+)] to synthesize sn-glycerol 3-phosphate. Second, the mitochondrial outer membrane enzyme glycerol-3-phosphate acyltransferase esterifies an acyl-group to the sn-1 position of sn-glycerol 3-phosphate to form 1-acyl-sn-glycerol 3-phosphate (lysophosphatidic acid or LPA). Third, the enzyme 1-acyl-sn-glycerol-3-phosphate acyltransferase converts LPA into phosphatidic acid (PA or 1,2-diacyl-sn-glycerol 3-phosphate) by esterifying an acyl-group to the sn-2 position of the glycerol backbone. PA is then transferred to the inner mitochondrial membrane to continue cardiolipin synthesis. Fourth, magnesium-dependent phosphatidate cytidylyltransferase catalyzes the conversion of PA into CDP-diacylglycerol. Fifth, CDP-diacylglycerol--glycerol-3-phosphate 3-phosphatidyltransferase synthesizes phosphatidylglycerophosphate (PGP). Sixth, phosphatidylglycerophosphatase and protein-tyrosine phosphatase dephosphorylates PGP to form phosphatidylglycerol (PG). Last, cardiolipin synthase catalyzes the synthesis of cardiolipin by transferring a phosphatidyl group from a second CDP-diacylglycerol to PG. It requires a divalent metal cation cofactor. Newly synthesized cardiolipins undergo remodeling, a process carried out by the enzyme tafazzin. A mutated tafazzin gene disrupts this post-synthetic remodeling and causes Barth syndrome (BTHS), an X-linked human disease (PMID: 16973164). BTHS patients seem to lack acyl specificity and consequently, many potential cardiolipin species can exist (PMID: 16226238).

Steps
1. NADH + Dihydroxyacetone phosphate + Hydrogen Ion => NAD + Glycerol 3-phosphate; catalysed by Glycerol-3-phosphate dehydrogenase [NAD(+)], cytoplasmic (GPD1)
2. Isododecanoyl-CoA + Glycerol 3-phosphate => Coenzyme A + LPA(i-12:0/0:0); catalysed by Glycerol-3-phosphate acyltransferase 1, mitochondrial (GPAM)
3. LPA(i-12:0/0:0) + Isohexadecanoyl-CoA => Coenzyme A + PA(i-12:0/i-16:0); catalysed by 1-acyl-sn-glycerol-3-phosphate acyltransferase epsilon (AGPAT5)
4. Cytidine triphosphate + PA(i-12:0/i-16:0) => CDP-DG(i-12:0/i-16:0) + Pyrophosphate; catalysed by Phosphatidate cytidylyltransferase 2 (CDS2); EC 2.7.7.41
5. CDP-DG(i-12:0/i-16:0) + Glycerol 3-phosphate => Cytidine monophosphate + PGP(i-12:0/i-16:0); catalysed by CDP-diacylglycerol--glycerol-3-phosphate 3-phosphatidyltransferase, mitochondrial (PGS1); EC 2.7.8.5
6. Water + PGP(i-12:0/i-16:0) => PG(i-12:0/i-16:0) + Phosphate; catalysed by Phosphatidylglycerophosphatase and protein-tyrosine phosphatase 1 (PTPMT1)
7. PG(i-12:0/i-16:0) + CDP-DG(i-19:0/i-12:0) => Cytidine monophosphate + CL(i-12:0/i-16:0/i-19:0/i-12:0); catalysed by Cardiolipin synthase (CRLS1)

Linked pathways
Glycolysis via Dihydroxyacetone phosphate

Proteins
Phosphatidate cytidylyltransferase 2 (CDS2, O95674); Cardiolipin synthase (CRLS1, Q9UJA2); CDP-diacylglycerol--glycerol-3-phosphate 3-phosphatidyltransferase, mitochondrial (PGS1, Q32NB8); Glycerol-3-phosphate acyltransferase 1, mitochondrial (GPAM, Q9HCL2); Glycerol-3-phosphate dehydrogenase [NAD(+)], cytoplasmic (GPD1, P21695); Phosphatidylglycerophosphatase and protein-tyrosine phosphatase 1 (PTPMT1, Q8WUK0); 1-acyl-sn-glycerol-3-phosphate acyltransferase epsilon (AGPAT5, Q9NUQ2)

Metabolites
CDP-DG(i-12:0/i-16:0); CDP-DG(i-19:0/i-12:0); CL(i-12:0/i-16:0/i-19:0/i-12:0); Coenzyme A; Cytidine monophosphate; Cytidine triphosphate; Dihydroxyacetone phosphate; Glycerol 3-phosphate; Hydrogen Ion; Isododecanoyl-CoA; Isohexadecanoyl-CoA; LPA(i-12:0/0:0); NAD; NADH; PA(i-12:0/i-16:0); PG(i-12:0/i-16:0); PGP(i-12:0/i-16:0); Phosphate; Pyrophosphate; Water

References
PMID 16678169, PMID 21173190, PMID 22409430, PMID 18238778, PMID 16460752, PMID 24549054, PMID 7772607, PMID 14702039, PMID 17974005